One subsystem of NT5049 (franciscozorrilla/melanie_screen_GEMs), a genome-scale metabolic model of an organism or community that the file does not name: 9 reactions and 18 genes.
The model file names no subsystems; reactions are grouped by the subsystem or pathway that their identifiers have in BiGG, VMH, KEGG or MetaCyc, so a group may be only a fragment of its pathway.

1. Alanyl aminopeptidase (cys-gly), EC 3.4.13.18
   Cys-Gly + H2O → L-Cysteine + Glycine  (cytosol)
   Genes: NZ_LR699004_1_1059 or NZ_LR699004_1_1981

2. Cysteine synthase  Thiosulfate, EC 2.5.1.47, 2.5.1.49, 4.2.99.8
   O-Acetyl-L-serine + Reduced thioredoxin + Thiosulfate ⇌ Acetate + L-Cysteine + H+ + Sulfite + Oxidized thioredoxin  (cytosol)

3. Cysteine transaminase, EC 2.6.1.3
   2-Oxoglutarate + L-Cysteine ⇌ L-Glutamate + Mercaptopyruvate  (cytosol)
   Genes: NZ_LR699004_1_2178

4. Sulfate adenyltransferase, EC 2.7.7.4
   ATP + GTP + H2O + Sulfate → Adenosine 5'-phosphosulfate + GDP + Phosphate + Diphosphate  (cytosol)
   Genes: NZ_LR699004_1_441 or NZ_LR699004_1_795 or (NZ_LR699004_1_4253 and NZ_LR699004_1_441) or (NZ_LR699004_1_440 and NZ_LR699004_1_441)

5. Adenylyl-sulfate kinase, EC 2.7.1.25
   Adenosine 5'-phosphosulfate + ATP → ADP + H+ + 3'-Phosphoadenylyl sulfate  (cytosol)
   Genes: NZ_LR699004_1_442 or NZ_LR699004_1_588

6. Phosphoadenylyl-sulfate reductase (thioredoxin), EC 1.8.4.8
   3'-Phosphoadenylyl sulfate + Reduced thioredoxin → 2 H+ + Adenosine 3',5'-bisphosphate + Sulfite + Oxidized thioredoxin  (cytosol)
   Genes: NZ_LR699004_1_1002 or NZ_LR699004_1_1930 or NZ_LR699004_1_2029 or NZ_LR699004_1_2452

7. 3',5'-bisphosphate nucleotidase, EC 3.1.3.7
   H2O + Adenosine 3',5'-bisphosphate → AMP + Phosphate  (cytosol)
   Genes: NZ_LR699004_1_1971 or NZ_LR699004_1_444

8. Serine O-acetyltransferase, EC 2.3.1.30
   Acetyl-CoA + L-Serine ⇌ O-Acetyl-L-serine + Coenzyme A  (cytosol)
   Genes: NZ_LR699004_1_1334

9. Cysteine synthase, EC 2.5.1.65
   O-Acetyl-L-serine + Hydrogen sulfide → Acetate + L-Cysteine + H+  (cytosol)
   Genes: NZ_LR699004_1_3044 or NZ_LR699004_1_429

Genes: NZ_LR699004_1_442, NZ_LR699004_1_588, NZ_LR699004_1_1059, NZ_LR699004_1_1981, NZ_LR699004_1_1971, NZ_LR699004_1_444, NZ_LR699004_1_3044, NZ_LR699004_1_429, NZ_LR699004_1_2178, NZ_LR699004_1_1002, NZ_LR699004_1_1930, NZ_LR699004_1_2029, NZ_LR699004_1_2452, NZ_LR699004_1_441, NZ_LR699004_1_795, NZ_LR699004_1_4253, NZ_LR699004_1_440, NZ_LR699004_1_1334

Subsystem: Cysteine Metabolism